# Folate transport and metabolism - Tissierella sp. Yu-01
KEGG pathway tis04981
Organism: Tissierella sp. Yu-01 (Prokaryotes > Bacteria > other Bacillota > Tissierella)
The steps and any description are KEGG's general ones. This genome's genes are matched to them by orthology.
Class: Organismal Systems > Digestive system

[Genes]
P3962_00805: 5-formyltetrahydrofolate cyclo-ligase [K01934; EC 6.3.3.2]
P3962_11955: dihydrofolate reductase [K00287; EC 1.5.1.3]
P3962_04550: serine hydroxymethyltransferase [K00600; EC 2.1.2.1]
P3962_05430: aminotransferase class I/II-fold pyridoxal phosphate-dependent enzyme [K00600; EC 2.1.2.1]
